EMBL GEMs Novosphingobium aromaticivorans DSM 12444: Polyprenyl Metabolism
Organism: Novosphingobium aromaticivorans DSM 12444
3 reactions and 2 genes.
The model file names no subsystems; reactions are grouped by the subsystem or pathway that their identifiers have in BiGG, VMH, KEGG or MetaCyc, so a group may be only a fragment of its pathway.

reaction | equation | compartment | EC | gene rule | PMID
DPPS: Decaprenyl synthase | Farnesyl diphosphate + 7 Isopentenyl diphosphate -> 7 Diphosphate + All trans Decaprenyl diphosphate | cytosol | 2.5.1.91 | WP_011445031.1 | -
UDPDPS: Undecaprenyl-diphosphate synthase | Isopentenyl diphosphate + All trans Decaprenyl diphosphate -> Diphosphate + Undecaprenyl diphosphate | cytosol | - | WP_011445031.1 | -
MECDPDH: 2C-methyl-D-erythritol 2,4 cyclodiphosphate dehydratase | 2-C-methyl-D-erythritol 2,4-cyclodiphosphate + H+ -> 1-hydroxy-2-methyl-2-(E)-butenyl 4-diphosphate + H2O | cytosol | - | WP_011444079.1 | -